L-ornithine biosynthesis II in Treponema bryantii NK4A124
Subsystem of Treponema_bryantii_NK4A124_[TrebryNK4A124_FD] (thh32/MiMiC2), a genome-scale metabolic model of Treponema bryantii NK4A124. It holds 6 reactions and 1 gene.

reaction | equation | compartment | EC | gene rule | PMID
L-Ornithine:2-oxo-acid aminotransferase | 2-Oxoglutarate + Ornithine ⇌ L-Glutamate + L-Glutamate5-semialdehyde | cytosol | 2.6.1.13 | - | -
Ornithine ketoacid aminotransferase | 2-Oxoglutarate + N2-Succinyl-L-ornithine ⇌ L-Glutamate + N-Succinyl-L-glutamate 5-semialdehyde | cytosol | 2.6.1.13 | - | -
L-ornithine:2-oxoglutarate aminotransferase | 2-Oxoglutarate + Ornithine → H+ + H2O + L-Glutamate + 3,4-Dihydro-2H-Pyrrole-2-carboxylate | cytosol | 2.6.1.13 | - | -
L-glutamate-5-semialdehyde:NADP+ 5-oxidoreductase (phosphorylating) | H+ + NADPH + L-Glutamyl 5-phosphate → Phosphate + L-Glutamate5-semialdehyde + NADP | cytosol | 1.2.1.41 | scaffold00012_31881_30604 | -
(S)-4-Amino-5-oxopentanoate:NADP+ 5-oxidoreductase | NADPH + L-Glutamyl 1-phosphate → Phosphate + NADP + L-Glutamate1-semialdehyde | cytosol | 1.2.1.41 | scaffold00012_31881_30604 | -
L-ornithine:2-oxoglutarate aminotransferase | 2-Oxoglutarate + Ornithine → H+ + H2O + L-Glutamate + 1-Pyrroline-5-carboxylate | cytosol | 2.6.1.13 | - | -